Transport [c, v] in Saccharomyces cerevisiae S288C
Subsystem of The Consensus Genome-Scale Metabolic Model of Yeast (hongzhonglu/digital_cell_course), a genome-scale metabolic model of Saccharomyces cerevisiae S288C. It holds 34 reactions and 13 genes.

- glutathione [cytoplasm] <=> glutathione [vacuole]. glutathione transport, encoded by YCF1 [YDR135C] or BPT1 [YLL015W]. PMID 10790694. MetaNetX MNXR100449.
- glycogen [cytoplasm] => glycogen [vacuole]. glycogen vacuolar 'transport' via autophagy, no gene assigned. PMID 11486014. MetaNetX MNXR100211.
- H+ [vacuole] + L-histidine [cytoplasm] => H+ [cytoplasm] + L-histidine [vacuole]. L-histidine transport, vacuolar, encoded by YPQ1 [YOL092W] or VBA2 [YBR293W] or VBA3 [YCL069W] or VBA1 [YMR088C]. PMID 15572352. MetaNetX MNXR100647.
- L-isoleucine [vacuole] <=> L-isoleucine [cytoplasm]. L-isoleucine transport, encoded by ATG22 [YCL038C]. PMID 17021250. MetaNetX MNXR100824.
- L-leucine [vacuole] <=> L-leucine [cytoplasm]. L-leucine transport, vacuoluar, encoded by ATG22 [YCL038C]. PMID 17021250. MetaNetX MNXR101057.
- H+ [vacuole] + L-lysine [cytoplasm] => H+ [cytoplasm] + L-lysine [vacuole]. L-lysine transport, encoded by YPQ1 [YOL092W] or VBA2 [YBR293W] or VBA3 [YCL069W] or VBA1 [YMR088C]. PMID 15572352. MetaNetX MNXR101267.
- L-tyrosine [vacuole] <=> L-tyrosine [cytoplasm]. L-tyrosine transport, encoded by ATG22 [YCL038C]. PMID 17021250. MetaNetX MNXR105002.
- H+ [vacuole] + putrescine [cytoplasm] <=> H+ [cytoplasm] + putrescine [vacuole]. putrescine transport, encoded by TPO1 [YLL028W] or TPO4 [YOR273C]. PMID 11171066. MetaNetX MNXR103341.
- H+ [vacuole] + spermidine [cytoplasm] <=> H+ [cytoplasm] + spermidine [vacuole]. spermidine transport, encoded by TPO1 [YLL028W] or TPO4 [YOR273C]. PMID 11171066. MetaNetX MNXR104497.
- H+ [vacuole] + spermine [cytoplasm] <=> H+ [cytoplasm] + spermine [vacuole]. spermine transport, encoded by TPO2 [YGR138C] or TPO1 [YLL028W] or TPO4 [YOR273C] or TPO3 [YPR156C]. PMID 11171066. MetaNetX MNXR104501.
- H+ [cytoplasm] <=> H+ [vacuole]. H+ diffusion, no gene assigned. MetaNetX MNXR100765.
- trehalose [cytoplasm] <=> trehalose [vacuole]. trehalose vacuolar transport, no gene assigned. MetaNetX MNXR104933.
- H2O [cytoplasm] <=> H2O [vacuole]. water diffusion, no gene assigned. MetaNetX MNXR98641.
- sodium [vacuole] + potassium [vacuole] + chloride [vacuole] <=> potassium [cytoplasm] + sodium [cytoplasm] + chloride [cytoplasm]. Vacuolar cation-chloride cotransporter 1 (Vacuolar homolog of CCC family protein 1) (EC 3.6.3.7), encoded by VHC1 [YBR235W]. added after new annotation (PR #142)
- H2O [vacuole] + Ca(2+) [cytoplasm] + ATP [vacuole] => H+ [vacuole] + phosphate [vacuole] + Ca(2+) [vacuole] + ADP [vacuole]. Calcium-transporting ATPase 2 (EC 3.6.3.8) (Vacuolar Ca(2+)-ATPase), encoded by PMC1 [YGL006W]. added after new annotation (PR #142)
- H+ [cytoplasm] + Ala-Glu [cytoplasm] <=> H+ [vacuole] + Ala-Glu [vacuole]. L-alanyl-L-glutamate transport in via proton symport, no gene assigned. MetaNetX MNXR101006. added after the Biolog update (PR #149); rhea:35131;Ala-Glu_N Source
- H+ [cytoplasm] + Ala-Thr [cytoplasm] <=> H+ [vacuole] + Ala-Thr [vacuole]. Ala-Thr transport via proton symport, no gene assigned. added after the Biolog update (PR #149); Ala-Thr_N Source
- H+ [cytoplasm] + Gly-Met [cytoplasm] <=> H+ [vacuole] + Gly-Met [vacuole]. Gly-Met transport via proton symport, no gene assigned. MetaNetX MNXR137072. added after the Biolog update (PR #149); seed:rxn12552;Gly-Met_N Source
- H+ [cytoplasm] + Gly-Gln [cytoplasm] <=> H+ [vacuole] + Gly-Gln [vacuole]. Gly-Gln transport via proton symport, no gene assigned. MetaNetX MNXR137074. added after the Biolog update (PR #149); seed:rxn12555;Gly-Gln_N Source
- H+ [cytoplasm] + Ala-Gln [cytoplasm] <=> H+ [vacuole] + Ala-Gln [vacuole]. Ala-Gln transport via proton symport, no gene assigned. MetaNetX MNXR137087. added after the Biolog update (PR #149); seed:rxn12568;Ala-Gln_N Source
- H+ [cytoplasm] + Ala-His [cytoplasm] <=> H+ [vacuole] + Ala-His [vacuole]. Ala-His transport via proton symport, no gene assigned. MetaNetX MNXR137107. added after the Biolog update (PR #149); seed:rxn12594;Ala-His_N Source
- H+ [cytoplasm] + Ala-Asp [cytoplasm] <=> H+ [vacuole] + Ala-Asp [vacuole]. ala-L-asp-L transport via proton symport, no gene assigned. MetaNetX MNXR137135. added after the Biolog update (PR #149); seed:rxn12628;Ala-Asp_N Source
- H+ [cytoplasm] + Gly-Glu [cytoplasm] <=> H+ [vacuole] + Gly-Glu [vacuole]. Gly-Glu transport via proton symport (cytosol to vacuole), no gene assigned. added after the Biolog update (PR #149); Gly-Glu_N Source
- L-methionine [cytoplasm] <=> L-methionine [vacuole]. L-methionine transport, vacuoluar, no gene assigned. added after the Biolog update (PR #149); L-methionine_N Source
- L-threonine [cytoplasm] <=> L-threonine [vacuole]. L-threonine transport, vacuoluar, no gene assigned. added after the Biolog update (PR #149); L-threonine_N Source
- H+ [cytoplasm] + Met-Ala [cytoplasm] <=> H+ [vacuole] + Met-Ala [vacuole]. Met-Ala transport via proton symport (cytosol to vacuole), no gene assigned. added after the Biolog update (PR #149); Met-Ala_N Source
- H+ [cytoplasm] + Ala-Leu [cytoplasm] <=> H+ [vacuole] + Ala-Leu [vacuole]. Ala-Leu transport via proton symport (cytosol to vacuole), no gene assigned. added after the Biolog update (PR #149); Ala-Leu_N Source
- H+ [cytoplasm] + Ala-Gly [cytoplasm] <=> H+ [vacuole] + Ala-Gly [vacuole]. L-alanylglycine transport via proton antiport, no gene assigned. MetaNetX MNXR137133. added after the Biolog update (PR #149); seed:rxn12625;Ala-Gly_N Source
- H+ [cytoplasm] + Gly-Asn [cytoplasm] <=> H+ [vacuole] + Gly-Asn [vacuole]. Gly-Asn transport via proton symport, no gene assigned. added after the Biolog update (PR #149); Gly-Asn_N Source
- H+ [cytoplasm] + L-alanine [cytoplasm] <=> H+ [vacuole] + L-alanine [vacuole]. L-alanine transport in via proton symport, no gene assigned. MetaNetX MNXR95704. added after the Biolog update (PR #149); rhea:29443;L-alanine_N Source
- H+ [cytoplasm] + L-glycine [cytoplasm] <=> H+ [vacuole] + L-glycine [vacuole]. Glycine transport (vacuole), no gene assigned. MetaNetX MNXR100368. added after the Biolog update (PR #149); rhea:28899;L-glycine_N Source
- ATP [cytoplasm] + ADP [vacuole] <=> ADP [cytoplasm] + ATP [vacuole]. ATP transport (EC 2.7.4.6), no gene assigned. MetaNetX MNXR96123. added after Gapfilling (PR #185); rhea:34999; unknown transporter
- D-mannose 6-phosphate [cytoplasm] <=> D-mannose 6-phosphate [vacuole]. D-mannose 6-phosphate transport, no gene assigned. MetaNetX MNXR101385. added after Gapfilling (PR #185); seed:rxn08880; unknown transporter
- H+ [vacuole] + polyphosphate [vacuole] <=> H+ [cytoplasm] + polyphosphate [cytoplasm]. polyphosphate transport, v-c, no gene assigned. Volatile esters and polyphosphate curation (PR #337)

Genes: YCF1, BPT1, YPQ1, VBA2, VBA3, VBA1, ATG22, TPO1, TPO4, TPO2, TPO3, VHC1, PMC1